A KEGG organism pathway
Organism: Streptococcus equi subsp. zooepidemicus ATCC 35246 (Prokaryotes > Bacteria > Bacilli > Streptococcus) (part 2 of 4)
The steps and any description are KEGG's general ones. This genome's genes are matched to them by orthology.

Reaction sequence 17:
(1) D-Glucose 1-phosphate <=> dTDP-glucose. dTTP + D-Glucose 1-phosphate <=> Diphosphate + dTDP-glucose (R02328, EC 2.7.7.24). Catalysed by glucose-1-phosphate thymidylyltransferase: rfbA (SeseC_01598).
(2) dTDP-glucose <=> dTDP-4-oxo-6-deoxy-D-glucose. dTDP-glucose <=> dTDP-4-oxo-6-deoxy-D-glucose + H2O (R06513, EC 4.2.1.46). Catalysed by dTDP-glucose 4,6-dehydratase: rfbB (SeseC_01596).
(3) dTDP-4-oxo-6-deoxy-D-glucose <=> dTDP-4-dehydro-beta-L-rhamnose (R06514, EC 5.1.3.13). Catalysed by dTDP-4-dehydrorhamnose 3,5-epimerase: rfbC (SeseC_01597).
(4) dTDP-4-dehydro-beta-L-rhamnose <=> dTDP-L-rhamnose. dTDP-L-rhamnose + NADP+ <=> dTDP-4-dehydro-beta-L-rhamnose + NADPH + H+ (R02777, EC 1.1.1.133). Catalysed by dTDP-4-dehydrorhamnose reductase: rfbD (SeseC_01120).

Reaction sequence 18 (genes listed for only part of it):
(1) D-Glucose 1-phosphate <=> UDP-glucose. UTP + D-Glucose 1-phosphate <=> Diphosphate + UDP-glucose (R00289, EC 2.7.7.9). Catalysed by UTP--glucose-1-phosphate uridylyltransferase: galU (SeseC_00233), galU (SeseC_00255).
(2) UDP-glucose <=> Amylose. Reaction R00292. No gene is listed for this step.
(3) From the substrate of step 1: D-Glucose 1-phosphate <=> ADP-glucose. ATP + D-Glucose 1-phosphate <=> Diphosphate + ADP-glucose (R00948, EC 2.7.7.27). Catalysed by glucose-1-phosphate adenylyltransferase: glgC (SeseC_01059), glgC (SeseC_01060).
(4) ADP-glucose <=> Amylose. ADP-glucose + Amylose <=> ADP + Amylose (R02421, EC 2.4.1.21). Catalysed by starch synthase: glgA (SeseC_01061).
(5) Amylose <=> Starch (R02110, EC 2.4.1.18). Catalysed by 1,4-alpha-glucan branching enzyme: glgB (SeseC_01057).

Reaction sequence 19:
(1) Dimethylallyl diphosphate + Isopentenyl diphosphate <=> Geranyl diphosphate. Dimethylallyl diphosphate + Isopentenyl diphosphate <=> Diphosphate + Geranyl diphosphate (R01658, EC 2.5.1.1). Catalysed by geranylgeranyl diphosphate synthase, type II: ggpS (SeseC_00747).
(2) Geranyl diphosphate + Isopentenyl diphosphate <=> trans,trans-Farnesyl diphosphate. Geranyl diphosphate + Isopentenyl diphosphate <=> Diphosphate + trans,trans-Farnesyl diphosphate (R02003, EC 2.5.1.10). Catalysed by geranylgeranyl diphosphate synthase, type II: ggpS.
(3) trans,trans-Farnesyl diphosphate + Isopentenyl diphosphate <=> Geranylgeranyl diphosphate. trans,trans-Farnesyl diphosphate + Isopentenyl diphosphate <=> Diphosphate + Geranylgeranyl diphosphate (R02061, EC 2.5.1.29). Catalysed by geranylgeranyl diphosphate synthase, type II: ggpS.

Reaction sequence 20:
(1) L-Glutamate <=> L-Glutamyl 5-phosphate. ATP + L-Glutamate <=> ADP + L-Glutamyl 5-phosphate (R00239, EC 2.7.2.11). Catalysed by glutamate 5-kinase: proB (SeseC_02133).
(2) L-Glutamyl 5-phosphate <=> L-Glutamate 5-semialdehyde. L-Glutamate 5-semialdehyde + Orthophosphate + NADP+ <=> L-Glutamyl 5-phosphate + NADPH + H+ (R03313, EC 1.2.1.41). Catalysed by glutamate-5-semialdehyde dehydrogenase: proA (SeseC_02132).
(3) L-Glutamate 5-semialdehyde <=> (S)-1-Pyrroline-5-carboxylate. L-Glutamate 5-semialdehyde <=> (S)-1-Pyrroline-5-carboxylate + H2O (R03314). Non-enzymatic.
(4) (S)-1-Pyrroline-5-carboxylate <=> L-Proline. L-Proline + NADP+ <=> (S)-1-Pyrroline-5-carboxylate + NADPH + H+ (R01251, EC 1.5.1.2). Catalysed by pyrroline-5-carboxylate reductase: proC (SeseC_02499).

Reaction sequence 21:
(1) L-Serine <=> O-Acetyl-L-serine. L-Serine + Acetyl-CoA <=> O-Acetyl-L-serine + CoA (R00586, EC 2.3.1.30). Catalysed by serine O-acetyltransferase: cysE (SeseC_02382).
(2) O-Acetyl-L-serine + Hydrogen sulfide <=> L-Cysteine. O-Acetyl-L-serine + Hydrogen sulfide <=> L-Cysteine + Acetate (R00897, EC 2.5.1.47). Catalysed by cysteine synthase: cysK (SeseC_02074).

Reaction sequence 22:
(1) Acetyl-CoA <=> Acetyl phosphate. Acetyl-CoA + Orthophosphate <=> CoA + Acetyl phosphate (R00230, EC 2.3.1.8). Catalysed by phosphate acetyltransferase: pta (SeseC_01368).
(2) Acetyl phosphate <=> Acetate. ATP + Acetate <=> ADP + Acetyl phosphate (R00315, EC 2.7.2.1). Catalysed by acetate kinase: ackA (SeseC_00128).

Reaction sequence 23:
(1) Starch <=> D-Glucose 1-phosphate. Starch + Orthophosphate <=> Amylose + D-Glucose 1-phosphate (R02111, EC 2.4.1.1). Catalysed by glycogen phosphorylase: glgP (SeseC_01062), glgP (SeseC_01616); 4-alpha-glucanotransferase: malQ (SeseC_01617); pullulanase: SeseC_01055.
(2) D-Glucose 1-phosphate <=> D-Glucose 6-phosphate (R08639, EC 5.4.2.2). Catalysed by phosphoglucomutase: manB (SeseC_00740), manB (SeseC_01237).

Reaction sequence 24 (genes listed for only part of it):
(1) GTP <=> Formamidopyrimidine nucleoside triphosphate. GTP + H2O <=> Formamidopyrimidine nucleoside triphosphate (R00428, EC 3.5.4.16). Catalysed by GTP cyclohydrolase IA: folE (SeseC_01397).
(2) Formamidopyrimidine nucleoside triphosphate <=> 2,5-Diaminopyrimidine nucleoside triphosphate. Formamidopyrimidine nucleoside triphosphate + H2O <=> 2,5-Diaminopyrimidine nucleoside triphosphate + Formate (R05046, EC 3.5.4.16). Catalysed by GTP cyclohydrolase IA: folE.
(3) 2,5-Diaminopyrimidine nucleoside triphosphate <=> 2,5-Diamino-6-(5'-triphosphoryl-3',4'-trihydroxy-2'-oxopentyl)-amino-4-oxopyrimidine (R05048, EC 3.5.4.16). Catalysed by GTP cyclohydrolase IA: folE.
(4) 2,5-Diamino-6-(5'-triphosphoryl-3',4'-trihydroxy-2'-oxopentyl)-amino-4-oxopyrimidine <=> 7,8-Dihydroneopterin 3'-triphosphate. 7,8-Dihydroneopterin 3'-triphosphate + H2O <=> 2,5-Diamino-6-(5'-triphosphoryl-3',4'-trihydroxy-2'-oxopentyl)-amino-4-oxopyrimidine (R04639, EC 3.5.4.16). Catalysed by GTP cyclohydrolase IA: folE.
(5) 7,8-Dihydroneopterin 3'-triphosphate <=> Dihydroneopterin phosphate. Reaction R04638. No gene is listed for this step.
(6) Dihydroneopterin phosphate <=> 7,8-Dihydroneopterin. Reaction R04621. No gene is listed for this step.
(7) 7,8-Dihydroneopterin <=> 6-(Hydroxymethyl)-7,8-dihydropterin. 7,8-Dihydroneopterin <=> Glycolaldehyde + 6-(Hydroxymethyl)-7,8-dihydropterin (R03504, EC 4.1.2.25). Catalysed by 7,8-dihydroneopterin aldolase/epimerase/oxygenase: folB (SeseC_01395).
(8) 6-(Hydroxymethyl)-7,8-dihydropterin <=> 6-Hydroxymethyl-7,8-dihydropterin diphosphate. ATP + 6-(Hydroxymethyl)-7,8-dihydropterin <=> AMP + 6-Hydroxymethyl-7,8-dihydropterin diphosphate (R03503, EC 2.7.6.3). Catalysed by 2-amino-4-hydroxy-6-hydroxymethyldihydropteridine diphosphokinase: folK (SeseC_01393).
(9) From the product of step 7: 6-(Hydroxymethyl)-7,8-dihydropterin <=> Dihydropteroate. 6-(Hydroxymethyl)-7,8-dihydropterin + 4-Aminobenzoate <=> Dihydropteroate + H2O (R03066, EC 2.5.1.15). Catalysed by dihydropteroate synthase: folP (SeseC_01396).
(10) From the product of step 8: 6-Hydroxymethyl-7,8-dihydropterin diphosphate <=> Dihydropteroate. 6-Hydroxymethyl-7,8-dihydropterin diphosphate + 4-Aminobenzoate <=> Diphosphate + Dihydropteroate (R03067, EC 2.5.1.15). Catalysed by dihydropteroate synthase: folP.
(11) Dihydropteroate <=> Dihydrofolate. ATP + Dihydropteroate + L-Glutamate <=> ADP + Orthophosphate + Dihydrofolate (R02237, EC 6.3.2.12, 6.3.2.17). Catalysed by dihydrofolate synthase / folylpolyglutamate synthase: folC (SeseC_01398).
(12) Dihydrofolate <=> Tetrahydrofolate. Tetrahydrofolate + NAD+ <=> Dihydrofolate + NADH + H+ (R00936, EC 1.5.1.3). Catalysed by dihydrofolate reductase: folA (SeseC_01418). Alternatively: Tetrahydrofolate + NADP+ <=> Dihydrofolate + NADPH + H+ (R00939, EC 1.5.1.3). Catalysed by dihydrofolate reductase: folA.

Reaction sequence 25 (genes listed for only part of it):
(1) Phosphoenolpyruvate + D-Erythrose 4-phosphate <=> 2-Dehydro-3-deoxy-D-arabino-heptonate 7-phosphate. Phosphoenolpyruvate + D-Erythrose 4-phosphate + H2O <=> 2-Dehydro-3-deoxy-D-arabino-heptonate 7-phosphate + Orthophosphate (R01826, EC 2.5.1.54). Catalysed by 3-deoxy-7-phosphoheptulonate synthase: aroG (SeseC_02011).
(2) 2-Dehydro-3-deoxy-D-arabino-heptonate 7-phosphate <=> 3-Dehydroquinate. 2-Dehydro-3-deoxy-D-arabino-heptonate 7-phosphate <=> 3-Dehydroquinate + Orthophosphate (R03083, EC 4.2.3.4). Catalysed by 3-dehydroquinate synthase: aroB (SeseC_02012).
(3) 3-Dehydroquinate <=> 3-Dehydroshikimate. 3-Dehydroquinate <=> 3-Dehydroshikimate + H2O (R03084, EC 4.2.1.10). Catalysed by 3-dehydroquinate dehydratase I: aroD (SeseC_01149).
(4) 3-Dehydroshikimate <=> Shikimate. Reaction R02413. No gene is listed for this step.
(5) Shikimate <=> Shikimate 3-phosphate. ATP + Shikimate <=> ADP + Shikimate 3-phosphate (R02412, EC 2.7.1.71). Catalysed by shikimate kinase: SeseC_00858.
(6) Shikimate 3-phosphate <=> 5-O-(1-Carboxyvinyl)-3-phosphoshikimate. Phosphoenolpyruvate + Shikimate 3-phosphate <=> Orthophosphate + 5-O-(1-Carboxyvinyl)-3-phosphoshikimate (R03460, EC 2.5.1.19). Catalysed by 3-phosphoshikimate 1-carboxyvinyltransferase: aroA (SeseC_00857).
(7) 5-O-(1-Carboxyvinyl)-3-phosphoshikimate <=> Chorismate. 5-O-(1-Carboxyvinyl)-3-phosphoshikimate <=> Chorismate + Orthophosphate (R01714, EC 4.2.3.5). Catalysed by chorismate synthase: aroC (SeseC_01150).

Reaction sequence 26:
(1) L-Glutamine <=> Carbamoyl phosphate. 2 ATP + L-Glutamine + HCO3- + H2O <=> 2 ADP + Orthophosphate + L-Glutamate + Carbamoyl phosphate (R00575, EC 6.3.5.5). Catalysed by carbamoyl-phosphate synthase large subunit: carB (SeseC_01475); carbamoyl-phosphate synthase small subunit: carA (SeseC_01477).
(2) Carbamoyl phosphate <=> N-Carbamoyl-L-aspartate. Carbamoyl phosphate + L-Aspartate <=> Orthophosphate + N-Carbamoyl-L-aspartate (R01397, EC 2.1.3.2). Catalysed by aspartate carbamoyltransferase catalytic subunit: pyrB (SeseC_01479).
(3) N-Carbamoyl-L-aspartate <=> (S)-Dihydroorotate. (S)-Dihydroorotate + H2O <=> N-Carbamoyl-L-aspartate (R01993, EC 3.5.2.3). Catalysed by dihydroorotase: pyrC (SeseC_01506).
(4) (S)-Dihydroorotate <=> Orotate. (S)-Dihydroorotate + Fumarate <=> Orotate + Succinate (R01867, EC 1.3.98.1). Catalysed by dihydroorotate dehydrogenase (fumarate): pyrD (SeseC_00765).
(5) Orotate + 5-Phospho-alpha-D-ribose 1-diphosphate <=> Orotidine 5'-phosphate. Orotidine 5'-phosphate + Diphosphate <=> Orotate + 5-Phospho-alpha-D-ribose 1-diphosphate (R01870, EC 2.4.2.10). Catalysed by orotate phosphoribosyltransferase: pyrE (SeseC_01514).
(6) Orotidine 5'-phosphate <=> UMP. Orotidine 5'-phosphate <=> UMP + CO2 (R00965, EC 4.1.1.23). Catalysed by orotidine-5'-phosphate decarboxylase: pyrF (SeseC_01515).

Reaction sequence 27 (genes listed for only part of it):
(1) Acetyl-CoA <=> Acetoacetyl-CoA. 2 Acetyl-CoA <=> CoA + Acetoacetyl-CoA (R00238, EC 2.3.1.9). Catalysed by acetyl-CoA C-acetyltransferase: SeseC_01800, atoB (SeseC_01935).
(2) Acetoacetyl-CoA + Acetyl-CoA <=> (S)-3-Hydroxy-3-methylglutaryl-CoA. (S)-3-Hydroxy-3-methylglutaryl-CoA + CoA <=> Acetyl-CoA + H2O + Acetoacetyl-CoA (R01978, EC 2.3.3.10). Catalysed by hydroxymethylglutaryl-CoA synthase: pksG (SeseC_01421).
(3) (S)-3-Hydroxy-3-methylglutaryl-CoA <=> (R)-Mevalonate. Reaction R02082. No gene is listed for this step.
(4) (R)-Mevalonate <=> (R)-5-Phosphomevalonate. ATP + (R)-Mevalonate <=> ADP + (R)-5-Phosphomevalonate (R02245, EC 2.7.1.36). Catalysed by mevalonate kinase: mvk (SeseC_01427).
(5) (R)-5-Phosphomevalonate <=> (R)-5-Diphosphomevalonate. ATP + (R)-5-Phosphomevalonate <=> ADP + (R)-5-Diphosphomevalonate (R03245, EC 2.7.4.2). Catalysed by phosphomevalonate kinase: SeseC_01425.
(6) (R)-5-Diphosphomevalonate <=> Isopentenyl diphosphate. ATP + (R)-5-Diphosphomevalonate <=> ADP + Orthophosphate + Isopentenyl diphosphate + CO2 (R01121, EC 4.1.1.33). Catalysed by diphosphomevalonate decarboxylase: mvaD (SeseC_01426).
(7) Isopentenyl diphosphate <=> Dimethylallyl diphosphate (R01123, EC 5.3.3.2). Catalysed by isopentenyl-diphosphate Delta-isomerase: idi (SeseC_01423).

Reaction sequence 28 (genes listed for only part of it):
(1) Malonyl-[acyl-carrier protein] <=> Malonyl-[acp] methyl ester. Reaction R09543. No gene is listed for this step.
(2) Malonyl-[acp] methyl ester <=> 3-Ketoglutaryl-[acp] methyl ester. Malonyl-[acp] methyl ester + Malonyl-[acyl-carrier protein] <=> 3-Ketoglutaryl-[acp] methyl ester + CO2 + Acyl-carrier protein (R10115, EC 2.3.1.179). Catalysed by 3-oxoacyl-[acyl-carrier-protein] synthase II: fabF.
(3) 3-Ketoglutaryl-[acp] methyl ester <=> 3-Hydroxyglutaryl-[acp] methyl ester. 3-Ketoglutaryl-[acp] methyl ester + NADPH + H+ <=> 3-Hydroxyglutaryl-[acp] methyl ester + NADP+ (R10116, EC 1.1.1.100). Catalysed by 3-oxoacyl-[acyl-carrier protein] reductase: fabG.
(4) 3-Hydroxyglutaryl-[acp] methyl ester <=> Enoylglutaryl-[acp] methyl ester. 3-Hydroxyglutaryl-[acp] methyl ester <=> Enoylglutaryl-[acp] methyl ester + H2O (R10117, EC 4.2.1.59). Catalysed by 3-hydroxyacyl-[acyl-carrier-protein] dehydratase: fabZ.
(5) Enoylglutaryl-[acp] methyl ester <=> Glutaryl-[acp] methyl ester. Reaction R10118. No gene is listed for this step.
(6) Glutaryl-[acp] methyl ester <=> 3-Ketopimeloyl-[acp] methyl ester. Glutaryl-[acp] methyl ester + Malonyl-[acyl-carrier protein] <=> 3-Ketopimeloyl-[acp] methyl ester + CO2 + Acyl-carrier protein (R10119, EC 2.3.1.179). Catalysed by 3-oxoacyl-[acyl-carrier-protein] synthase II: fabF.
(7) 3-Ketopimeloyl-[acp] methyl ester <=> 3-Hydroxypimeloyl-[acp] methyl ester. 3-Ketopimeloyl-[acp] methyl ester + NADPH + H+ <=> 3-Hydroxypimeloyl-[acp] methyl ester + NADP+ (R10120, EC 1.1.1.100). Catalysed by 3-oxoacyl-[acyl-carrier protein] reductase: fabG.
(8) 3-Hydroxypimeloyl-[acp] methyl ester <=> Enoylpimeloyl-[acp] methyl ester. 3-Hydroxypimeloyl-[acp] methyl ester <=> Enoylpimeloyl-[acp] methyl ester + H2O (R10121, EC 4.2.1.59). Catalysed by 3-hydroxyacyl-[acyl-carrier-protein] dehydratase: fabZ.
(9) Enoylpimeloyl-[acp] methyl ester <=> Pimeloyl-[acyl-carrier protein] methyl ester. Reaction R10122. No gene is listed for this step.
(10) Pimeloyl-[acyl-carrier protein] methyl ester <=> Pimeloyl-[acyl-carrier protein]. Reaction R09725. No gene is listed for this step.

Reaction sequence 29 (genes listed for only part of it):
(1) D-Glucuronate <=> D-Fructuronate (R01482, EC 5.3.1.12). Catalysed by glucuronate isomerase: uxaC (SeseC_00841).
(2) D-Fructuronate <=> D-Mannonate. Reaction R02454. No gene is listed for this step.
(3) D-Mannonate <=> 2-Dehydro-3-deoxy-D-gluconate. D-Mannonate <=> 2-Dehydro-3-deoxy-D-gluconate + H2O (R05606, EC 4.2.1.8). Catalysed by mannonate dehydratase: uxuA (SeseC_00843).
(4) 2-Dehydro-3-deoxy-D-gluconate <=> 2-Dehydro-3-deoxy-6-phospho-D-gluconate. ATP + 2-Dehydro-3-deoxy-D-gluconate <=> ADP + 2-Dehydro-3-deoxy-6-phospho-D-gluconate (R01541, EC 2.7.1.45). Catalysed by 2-dehydro-3-deoxygluconokinase: kdgK (SeseC_00835), iolC (SeseC_01684).
(5) 2-Dehydro-3-deoxy-6-phospho-D-gluconate <=> Pyruvate + D-Glyceraldehyde 3-phosphate. 2-Dehydro-3-deoxy-6-phospho-D-gluconate <=> D-Glyceraldehyde 3-phosphate + Pyruvate (R05605, EC 4.1.2.14). Catalysed by 2-dehydro-3-deoxyphosphogluconate aldolase / (4S)-4-hydroxy-2-oxoglutarate aldolase: eda (SeseC_00840), eda (SeseC_01682).

Reaction sequence 30 (genes listed for only part of it):
(1) AMP <=> IMP. Reaction R00181. No gene is listed for this step.
(2) IMP <=> Inosine. IMP + H2O <=> Inosine + Orthophosphate (R01126, EC 3.1.3.5). Catalysed by 5'-nucleotidase: SeseC_01430.
(3) From the substrate of step 1: AMP <=> Adenosine. AMP + H2O <=> Adenosine + Orthophosphate (R00183, EC 3.1.3.5). Catalysed by 5'-nucleotidase: SeseC_01430.
(4) Adenosine <=> Inosine. Adenosine + H2O <=> Inosine + Ammonia (R01560, EC 3.5.4.4). Catalysed by adenosine deaminase: add (SeseC_01016).
(5) Inosine <=> Hypoxanthine. Inosine + Orthophosphate <=> Hypoxanthine + alpha-D-Ribose 1-phosphate (R01863, EC 2.4.2.1). Catalysed by purine-nucleoside phosphorylase: punA (SeseC_01519).
(6) Hypoxanthine <=> Xanthine. Reaction R01768 or R01769. No gene is listed for this step.
(7) Xanthine <=> Urate. Reaction R02103 or R02107. No gene is listed for this step.

Reaction sequence 31 (genes listed for only part of it):
(1) L-Methionine <=> S-Adenosyl-L-methionine. Orthophosphate + Diphosphate + S-Adenosyl-L-methionine <=> ATP + L-Methionine + H2O (R00177, EC 2.5.1.6). Catalysed by S-adenosylmethionine synthetase: metK (SeseC_00826), SeseC_00892.
(2) S-Adenosyl-L-methionine <=> S-Adenosyl-L-homocysteine. Reaction R10404. No gene is listed for this step.
(3) S-Adenosyl-L-homocysteine <=> S-Ribosyl-L-homocysteine. S-Adenosyl-L-homocysteine + H2O <=> S-Ribosyl-L-homocysteine + Adenine (R00194, EC 3.2.2.9). Catalysed by adenosylhomocysteine nucleosidase: mtnN (SeseC_01985).
(4) S-Ribosyl-L-homocysteine <=> L-Homocysteine. S-Ribosyl-L-homocysteine <=> (S)-4,5-Dihydroxypentane-2,3-dione + L-Homocysteine (R01291, EC 4.4.1.21). Catalysed by S-ribosylhomocysteine lyase: luxS (SeseC_02096).
(5) L-Homocysteine <=> L-Cystathionine. Reaction R10305. No gene is listed for this step.
(6) L-Cystathionine <=> L-Cysteine. Reaction R01001. No gene is listed for this step.

Reaction sequence 32 (genes listed for only part of it):
(1) Ammonia <=> L-Glutamine. ATP + L-Glutamate + Ammonia <=> ADP + Orthophosphate + L-Glutamine (R00253, EC 6.3.1.2). Catalysed by glutamine synthetase: glnA (SeseC_00331).
(2) L-Glutamine <=> Carbamoyl phosphate. Reaction R00575 (carB, carA), as in step 1 of reaction sequence 26.
(3) Carbamoyl phosphate <=> L-Citrulline. Carbamoyl phosphate + L-Ornithine <=> Orthophosphate + L-Citrulline (R01398, EC 2.1.3.3). Catalysed by ornithine carbamoyltransferase: argF (SeseC_00692).
(4) L-Citrulline <=> N-(L-Arginino)succinate. Reaction R01954. No gene is listed for this step.
(5) N-(L-Arginino)succinate <=> L-Arginine. Reaction R01086. No gene is listed for this step.
(6) L-Arginine <=> CO2 + Ammonia. Reaction R13308. No gene is listed for this step.

Reaction sequence 33 (genes listed for only part of it):
(1) GMP <=> Guanosine. GMP + H2O <=> Guanosine + Orthophosphate (R01227, EC 3.1.3.5). Catalysed by 5'-nucleotidase: SeseC_01430.
(2) Guanosine <=> Guanine. Guanosine + Orthophosphate <=> Guanine + alpha-D-Ribose 1-phosphate (R02147, EC 2.4.2.1). Catalysed by purine-nucleoside phosphorylase: punA.
(3) Guanine <=> Xanthine. Reaction R01676. No gene is listed for this step.
(4) Xanthine <=> Urate. Reaction R02103 or R02107. No gene is listed for this step.

Further reactions:
3-Oxohexanoyl-CoA <=> Butanoyl-CoA + Acetyl-CoA. Acetyl-CoA + Butanoyl-CoA <=> CoA + 3-Oxohexanoyl-CoA (R01177, EC 2.3.1.9). Catalysed by acetyl-CoA C-acetyltransferase: SeseC_01800, atoB.
3-Oxopropanoate <=> 3-Hydroxypropanoate. 3-Hydroxypropanoate + NADP+ <=> 3-Oxopropanoate + NADPH + H+ (R09289, EC 1.1.1.-). Catalysed by 3-hydroxy acid dehydrogenase / malonic semialdehyde reductase: SeseC_01367.
2-Hydroxymuconate <=> gamma-Oxalocrotonate (R03966, EC 5.3.2.6). Catalysed by 4-oxalocrotonate tautomerase: SeseC_01359.
Acetaldehyde <=> Acetyl-CoA. Acetaldehyde + CoA + NAD+ <=> Acetyl-CoA + NADH + H+ (R00228, EC 1.2.1.10). Catalysed by acetaldehyde dehydrogenase / alcohol dehydrogenase: adhE (SeseC_00051).
2-Hydroxy-5-methyl-cis,cis-muconate <=> 2-Oxo-5-methyl-cis-muconate (R05389, EC 5.3.2.6). Catalysed by 4-oxalocrotonate tautomerase: SeseC_01359.
Phosphoenolpyruvate <=> Oxaloacetate. Orthophosphate + Oxaloacetate <=> H2O + Phosphoenolpyruvate + CO2 (R00345, EC 4.1.1.31). Catalysed by phosphoenolpyruvate carboxylase: ppc (SeseC_00967).
2-Oxoglutarate <=> L-Glutamate. L-Glutamate + NADP+ + H2O <=> 2-Oxoglutarate + Ammonia + NADPH + H+ (R00248, EC 1.4.1.4). Catalysed by glutamate dehydrogenase (NADP+): gdhA (SeseC_01432).
D-Erythrose 4-phosphate + Glycerone phosphate <=> Sedoheptulose 1,7-bisphosphate. Sedoheptulose 1,7-bisphosphate <=> Glycerone phosphate + D-Erythrose 4-phosphate (R01829, EC 4.1.2.13). Catalysed by fructose-bisphosphate aldolase, class II: fbaA.
5'-Methylthioadenosine <=> 5-Methylthio-D-ribose. 5'-Methylthioadenosine + H2O <=> Adenine + 5-Methylthio-D-ribose (R01401, EC 3.2.2.9). Catalysed by adenosylhomocysteine nucleosidase: mtnN.
3-Methyl-2-oxobutanoic acid <=> L-Valine. L-Valine + 2-Oxoglutarate <=> 3-Methyl-2-oxobutanoic acid + L-Glutamate (R01214, EC 2.6.1.42). Catalysed by branched-chain amino acid aminotransferase: ilvE (SeseC_01501).
(S)-3-Methyl-2-oxopentanoic acid <=> L-Isoleucine. L-Isoleucine + 2-Oxoglutarate <=> (S)-3-Methyl-2-oxopentanoic acid + L-Glutamate (R02199, EC 2.6.1.42). Catalysed by branched-chain amino acid aminotransferase: ilvE.
alpha-D-Glucose 6-phosphate <=> beta-D-Glucose 6-phosphate (R02739, EC 5.3.1.9). Catalysed by glucose-6-phosphate isomerase: gpi.
L-Glutamate <=> L-Glutamyl-tRNA(Glu). tRNA(Glu) + L-Glutamate + ATP <=> L-Glutamyl-tRNA(Glu) + Diphosphate + AMP (R05578, EC 6.1.1.24). Catalysed by nondiscriminating glutamyl-tRNA synthetase: gltX1 (SeseC_00268).
2-Phosphoglycolate <=> Glycolate. 2-Phosphoglycolate + H2O <=> Glycolate + Orthophosphate (R01334, EC 3.1.3.18). Catalysed by phosphoglycolate phosphatase: gph (SeseC_02582).
Glycine <=> Ammonia. Glycine + Tetrahydrofolate + NAD+ <=> 5,10-Methylenetetrahydrofolate + Ammonia + CO2 + NADH + H+ (R01221, EC 1.4.1.27). Catalysed by dihydrolipoyl dehydrogenase: lpd (SeseC_01576).
Uridine <=> alpha-D-Ribose 1-phosphate. Uridine + Orthophosphate <=> Uracil + alpha-D-Ribose 1-phosphate (R01876, EC 2.4.2.2). Catalysed by pyrimidine-nucleoside phosphorylase: pdp (SeseC_01229).
5-Amino-6-(5'-phospho-D-ribitylamino)uracil <=> 5-Amino-6-(1-D-ribitylamino)uracil. 5-Amino-6-(5'-phospho-D-ribitylamino)uracil + H2O <=> 5-Amino-6-(1-D-ribitylamino)uracil + Orthophosphate (R07280, EC 3.1.3.104). Catalysed by 5-amino-6-(5-phospho-D-ribitylamino)uracil phosphatase: SeseC_00500.
Riboflavin <=> FMN. ATP + Riboflavin <=> ADP + FMN (R00549, EC 2.7.1.26). Catalysed by riboflavin kinase / FMN adenylyltransferase: ribF (SeseC_01198).
FMN <=> FAD. ATP + FMN <=> Diphosphate + FAD (R00161, EC 2.7.7.2). Catalysed by riboflavin kinase / FMN adenylyltransferase: ribF.
Adenylyl-[sulfur-carrier protein] <=> Thiocarboxy-[sulfur-carrier protein]. [Enzyme]-S-sulfanylcysteine + Adenylyl-[sulfur-carrier protein] + Reduced acceptor <=> AMP + Thiocarboxy-[sulfur-carrier protein] + [Enzyme]-cysteine + Acceptor (R07461, EC 2.8.1.4). Catalysed by tRNA uracil 4-sulfurtransferase: thiI (SeseC_01156).
UDP-glucose <=> UDP-glucuronate. UDP-glucose + H2O + 2 NAD+ <=> UDP-glucuronate + 2 NADH + 2 H+ (R00286, EC 1.1.1.22). Catalysed by UDPglucose 6-dehydrogenase: ugd (SeseC_00232).
beta-D-Glucuronoside <=> D-Glucuronate. H2O + beta-D-Glucuronoside <=> D-Glucuronate + Alcohol (R01478, EC 3.2.1.31). Catalysed by beta-glucuronidase: gusB (SeseC_00836).
N-Succinyl-LL-2,6-diaminoheptanedioate <=> LL-2,6-Diaminoheptanedioate. N-Succinyl-LL-2,6-diaminoheptanedioate + H2O <=> Succinate + LL-2,6-Diaminoheptanedioate (R02734, EC 3.5.1.18). Catalysed by succinyl-diaminopimelate desuccinylase: dapE (SeseC_00694), dug1 (SeseC_02235).
(GlcA)2 (GlcNAc)1 (S)1 <=> (GlcA)1 (GlcNAc)1 (S)1. G13040 + H2O <=> G09660 + D-Glucuronate (R07818, EC 3.2.1.31). Catalysed by beta-glucuronidase: gusB.
Nicotinate D-ribonucleotide <=> Deamino-NAD+. ATP + Nicotinate D-ribonucleotide <=> Diphosphate + Deamino-NAD+ (R03005, EC 2.7.7.18). Catalysed by nicotinate-nucleotide adenylyltransferase: nadD (SeseC_02247).
Deamino-NAD+ <=> NAD+. ATP + Deamino-NAD+ + Ammonia <=> AMP + Diphosphate + NAD+ (R00189, EC 6.3.1.5). Catalysed by NAD+ synthase: nadE (SeseC_02108).
L-Leucine <=> 4-Methyl-2-oxopentanoate. L-Leucine + 2-Oxoglutarate <=> 4-Methyl-2-oxopentanoate + L-Glutamate (R01090, EC 2.6.1.42). Catalysed by branched-chain amino acid aminotransferase: ilvE.
Enzyme N6-(dihydrolipoyl)lysine <=> Enzyme N6-(lipoyl)lysine. Enzyme N6-(dihydrolipoyl)lysine + NAD+ <=> Enzyme N6-(lipoyl)lysine + NADH + H+ (R07618, EC 1.8.1.4). Catalysed by dihydrolipoyl dehydrogenase: lpd.
D-Fructose 6-phosphate <=> D-Mannose 6-phosphate. D-Mannose 6-phosphate <=> D-Fructose 6-phosphate (R00772, EC 5.3.1.8). Catalysed by mannose-6-phosphate isomerase: manA (SeseC_00431).
4-(Cytidine 5'-diphospho)-2-C-methyl-D-erythritol <=> 2-Phospho-4-(cytidine 5'-diphospho)-2-C-methyl-D-erythritol. 4-(Cytidine 5'-diphospho)-2-C-methyl-D-erythritol + ATP <=> 2-Phospho-4-(cytidine 5'-diphospho)-2-C-methyl-D-erythritol + ADP (R05634, EC 2.7.1.148). Catalysed by 4-diphosphocytidyl-2-C-methyl-D-erythritol kinase: ispE (SeseC_00097).
Pyruvate <=> L-Alanine. L-Alanine + 2-Oxoglutarate <=> Pyruvate + L-Glutamate (R00258, EC 2.6.1.2). Catalysed by alanine-synthesizing transaminase: alaA (SeseC_00453).
Anthraniloyl-CoA <=> 2-Methylquinolin-4-ol. Anthraniloyl-CoA + 2 Malonyl-CoA <=> 2-Methylquinolin-4-ol + 3 CO2 + 3 CoA (R12049, EC 2.3.1.-). Catalysed by acyl carrier protein: SeseC_00027, acpP (SeseC_00478).
2-Dehydropantoate <=> (R)-Pantoate. (R)-Pantoate + NADP+ <=> 2-Dehydropantoate + NADPH + H+ (R02472, EC 1.1.1.169). Catalysed by 2-dehydropantoate 2-reductase: apbA (SeseC_01455).
D-Glyceraldehyde 3-phosphate <=> 3-Phospho-D-glycerate. D-Glyceraldehyde 3-phosphate + NADP+ + H2O <=> 3-Phospho-D-glycerate + NADPH + H+ (R01058, EC 1.2.1.9). Catalysed by glyceraldehyde-3-phosphate dehydrogenase (NADP+): gapN (SeseC_01035).
Thiamin monophosphate <=> Thiamine. Thiamin monophosphate + H2O <=> Thiamine + Orthophosphate (R02135, EC 3.1.3.100). Catalysed by ribosome biogenesis GTPase / thiamine phosphate phosphatase: rsgA (SeseC_00312).
Thiamine <=> Thiamin diphosphate. ATP + Thiamine <=> AMP + Thiamin diphosphate (R00619, EC 2.7.6.2). Catalysed by thiamine pyrophosphokinase: SeseC_00314.
Chorismate <=> Anthranilate. Chorismate + Ammonia <=> Anthranilate + Pyruvate + H2O (R00985, EC 4.1.3.27). Catalysed by anthranilate synthase component II: trpG (SeseC_02435).
Chorismate <=> Anthranilate. Chorismate + L-Glutamine <=> Anthranilate + Pyruvate + L-Glutamate (R00986, EC 4.1.3.27). Catalysed by anthranilate synthase component II: trpG.
(GalNAc)2 (GlcA)1 (S)1 <=> DWA-2. G13043 + H2O <=> DWA-2 + N-Acetylgalactosamine (R07824, EC 3.2.1.35). Catalysed by hyaluronoglucosaminidase: hya (SeseC_02032).
D-Galacturonate <=> D-Tagaturonate (R01983, EC 5.3.1.12). Catalysed by glucuronate isomerase: uxaC.
Acetoacetate <=> (R)-3-Hydroxybutanoate. (R)-3-Hydroxybutanoate + NAD+ <=> Acetoacetate + NADH + H+ (R01361, EC 1.1.1.30). Catalysed by 3-hydroxybutyrate dehydrogenase: bdh (SeseC_01931).
L-Serine <=> Pyruvate. L-Serine <=> Pyruvate + Ammonia (R00220, EC 4.3.1.17). Catalysed by L-serine dehydratase: sdaA (SeseC_02580), sdaA (SeseC_02581).
Decaprenol phosphate + UDP-N-acetyl-D-glucosamine <=> GlcNAc-pyrophosphoryldecaprenol. UDP-N-acetyl-D-glucosamine + Decaprenol phosphate <=> UMP + GlcNAc-pyrophosphoryldecaprenol (R12075, EC 2.7.8.35). Catalysed by UDP-GlcNAc:undecaprenyl-phosphate/decaprenyl-phosphate GlcNAc-1-phosphate transferase: SeseC_02271.

This pathway is Metabolic pathways - Streptococcus equi subsp. zooepidemicus ATCC 35246.
KEGG pathway sezo01100
